One subsystem of AGORA2 Helicobacter pylori NQ4099, a genome-scale metabolic model of Helicobacter pylori NQ4099, version 2.01: 4 reactions and 3 genes.
Reactions are grouped by the subsystem they have in other AGORA2 strains.

reaction | equation | compartment | EC | gene rule | PMID
Propanoate:CoA ligase (AMP-forming) irreversible | ATP + H+ + Propionate => Propinol adenylate + Diphosphate | cytoplasm | - | AYS69_RS02825 or WP_001175431.1 | -
Propinol Adenylate:Coa Ligase (AMP-Forming) Ec:6.2.1.17 Ec:6.2.1.1 | Propinol adenylate + CoA <=> AMP + H+ + Propanoyl-CoA | cytoplasm | 6.2.1.17 | WP_001175431.1 or AYS69_RS02825 | -
Isocitrate:NADP+ Oxidoreductase (Decarboxylating) Ec:1.1.1.42 | Isocitrate + NADP+ <=> oxalatosuccinate(3-) + H+ + NADPH | cytoplasm | 1.1.1.42 | AYS69_RS00595 | -
Oxalosuccinate:NADP+ Oxidoreductase (Decarboxylating) Ec:1.1.1.42 | oxalatosuccinate(3-) + H+ => 2-Oxoglutarate + CO2 | cytoplasm | 1.1.1.42 | AYS69_RS00595 | -

Subsystem: Unassigned